A KEGG organism pathway
Organism: Pongo pygmaeus (Bornean orangutan) (Eukaryotes > Animals > Mammals > Primates)
Projected from a reference pathway through KEGG orthologs, so not all of it need apply to this organism.

[Reactions]
  epsilon-Caprolactone => 6-Hydroxyhexanoic acid. epsilon-Caprolactone + H2O <=> 6-Hydroxyhexanoic acid (R03751, EC 3.1.1.17). Catalysed by gluconolactonase: RGN (129024012).
  6-Hydroxyhexanoic acid => Adipate semialdehyde. 6-Hydroxyhexanoic acid + NADP+ <=> Adipate semialdehyde + NADPH + H+ (R05231, EC 1.1.1.2). Catalysed by alcohol dehydrogenase (NADP+): AKR1A1 (129037826).
  1-Hydroxymethylnaphthalene => 1-Naphthaldehyde. 1-Hydroxymethylnaphthalene + NAD+ <=> 1-Naphthaldehyde + NADH + H+ (R06917, EC 1.1.1.1). Catalysed by S-(hydroxymethyl)glutathione dehydrogenase / alcohol dehydrogenase: ADH5 (129035180), 129037903.
  (2-Naphthyl)methanol => 2-Naphthaldehyde. (2-Naphthyl)methanol + NAD+ <=> 2-Naphthaldehyde + NADH + H+ (R06927, EC 1.1.1.1). Catalysed by S-(hydroxymethyl)glutathione dehydrogenase / alcohol dehydrogenase: ADH5, 129037903.

This pathway is Degradation of aromatic compounds - Pongo pygmaeus (Bornean orangutan).
KEGG pathway ppyg01220
Class: Pathway map
